Threonine and Lysine Metabolism in an organism or community that the file does not name
Subsystem of E. coli iJR904 (bioasp/meneco-pp), a genome-scale metabolic model of an organism or community that the file does not name. It holds 11 reactions.
The model file names no subsystems; reactions are grouped by the subsystem or pathway that their identifiers have in BiGG, VMH, KEGG or MetaCyc, so a group may be only a fragment of its pathway.

1. Aspartate kinase (ASPK), EC 2.7.2.4
   asp-L + ATP C10H12N5O13P3 ⇌ ADP C10H12N5O10P2 + 4-Phospho-L-aspartate  (cytosol)

2. Aspartate-semialdehyde dehydrogenase (ASAD), EC 1.2.1.11
   L-Aspartate 4-semialdehyde + NADP+ + Phosphate ⇌ H+ + NADPH + 4-Phospho-L-aspartate  (cytosol)

3. Homoserine dehydrogenase (NADPH) (HSDy), EC 1.1.1.3
   hom-L + NADP+ ⇌ H+ + NADPH + L-Aspartate 4-semialdehyde  (cytosol)

4. Dihydrodipicolinate synthase (DHDPS)
   L-Aspartate 4-semialdehyde + Pyruvate → 2,3-Dihydrodipicolinate + H+ + 2 H2O  (cytosol)

5. Dihydrodipicolinate reductase (NADPH) (DHDPRy), EC 1.3.1.26
   2,3-Dihydrodipicolinate + H+ + NADPH → NADP+ + 2,3,4,5-Tetrahydrodipicolinate  (cytosol)

6. Tetrahydrodipicolinate succinylase (THDPS), EC 2.3.1.117
   H2O + Succinyl-CoA + 2,3,4,5-Tetrahydrodipicolinate → N-Succinyl-2-L-amino-6-oxoheptanedioate + CoA  (cytosol)

7. Succinyldiaminopimelate transaminase (SDPTA), EC 2.6.1.17
   2-Oxoglutarate + N-Succinyl-LL-2,6-diaminoheptanedioate ⇌ glu-L + N-Succinyl-2-L-amino-6-oxoheptanedioate  (cytosol)

8. Lysine decarboxylase (LYSDC), EC 4.1.1.18
   H+ + lys-L → CO2 + 1,5-Diaminopentane  (cytosol)

9. Phospho-L-threonine phosphatase (periplasmic) (PTHRpp), EC 3.1.3
   H2O + L-Threonine O-3-phosphate → Phosphate + thr-L  (periplasm)

10. Succinyl-diaminopimelate desuccinylase (SDPDS), EC 3.5.1.18
   H2O + N-Succinyl-LL-2,6-diaminoheptanedioate → Succinate + 26dap-LL  (cytosol)

11. Threonine synthase (THRS), EC 4.2.3.1
   H2O + O-Phospho-L-homoserine → thr-L + Phosphate  (cytosol)